A KEGG organism pathway
Organism: Buchnera aphidicola Ak (Acyrthosiphon kondoi) (Prokaryotes > Bacteria > Enterobacteria > Buchnera)
Genes are placed on KEGG's reference pathway by orthology. The organism may not use every step.

Reaction sequence 1:
(1) Glycerone phosphate <=> D-Glyceraldehyde 3-phosphate. D-Glyceraldehyde 3-phosphate <=> Glycerone phosphate (R01015, EC 5.3.1.1). Catalysed by triosephosphate isomerase (TIM): tpiA (BAKON_309).
(2) D-Glyceraldehyde 3-phosphate <=> 3-Phospho-D-glyceroyl phosphate. D-Glyceraldehyde 3-phosphate + Orthophosphate + NAD+ <=> 3-Phospho-D-glyceroyl phosphate + NADH + H+ (R01061, EC 1.2.1.12). Catalysed by glyceraldehyde 3-phosphate dehydrogenase (phosphorylating): gapA (BAKON_300).
(3) 3-Phospho-D-glyceroyl phosphate <=> 3-Phospho-D-glycerate. ATP + 3-Phospho-D-glycerate <=> ADP + 3-Phospho-D-glyceroyl phosphate (R01512, EC 2.7.2.3). Catalysed by phosphoglycerate kinase: pgk (BAKON_453).
(4) 3-Phospho-D-glycerate <=> 2-Phospho-D-glycerate. 2-Phospho-D-glycerate <=> 3-Phospho-D-glycerate (R01518, EC 5.4.2.11). Catalysed by 2,3-bisphosphoglycerate-dependent phosphoglycerate mutase: gpmA (BAKON_306).
(5) 2-Phospho-D-glycerate <=> Phosphoenolpyruvate. 2-Phospho-D-glycerate <=> Phosphoenolpyruvate + H2O (R00658, EC 4.2.1.11). Catalysed by enolase 1/2/3: eno (BAKON_420).
(6) Phosphoenolpyruvate => Pyruvate. ATP + Pyruvate <=> ADP + Phosphoenolpyruvate (R00200, EC 2.7.1.40). Catalysed by pyruvate kinase: pykA (BAKON_321).

Reaction sequence 2:
(1) Pyruvate + Thiamin diphosphate => 2-(alpha-Hydroxyethyl)thiamine diphosphate. Pyruvate + Thiamin diphosphate <=> 2-(alpha-Hydroxyethyl)thiamine diphosphate + CO2 (R00014, EC 1.2.4.1). Catalysed by pyruvate dehydrogenase E1 component: aceE (BAKON_206).
(2) 2-(alpha-Hydroxyethyl)thiamine diphosphate + Enzyme N6-(lipoyl)lysine <=> [Dihydrolipoyllysine-residue acetyltransferase] S-acetyldihydrolipoyllysine + Thiamin diphosphate (R03270, EC 1.2.4.1). Catalysed by pyruvate dehydrogenase E1 component: aceE.
(3) [Dihydrolipoyllysine-residue acetyltransferase] S-acetyldihydrolipoyllysine <=> Acetyl-CoA + Enzyme N6-(dihydrolipoyl)lysine. Acetyl-CoA + Enzyme N6-(dihydrolipoyl)lysine <=> CoA + [Dihydrolipoyllysine-residue acetyltransferase] S-acetyldihydrolipoyllysine (R02569, EC 2.3.1.12). Catalysed by pyruvate dehydrogenase E2 component (dihydrolipoyllysine-residue acetyltransferase): aceF (BAKON_207).
  Alternative to steps 1-3: Pyruvate => Acetyl-CoA. Pyruvate + CoA + NAD+ <=> Acetyl-CoA + CO2 + NADH + H+ (R00209, EC 1.2.1.104). Catalysed by pyruvate dehydrogenase E1 component: aceE; dihydrolipoyl dehydrogenase: lpdA (BAKON_208); pyruvate dehydrogenase E2 component (dihydrolipoyllysine-residue acetyltransferase): aceF.
(4) Enzyme N6-(dihydrolipoyl)lysine <=> Enzyme N6-(lipoyl)lysine. Enzyme N6-(dihydrolipoyl)lysine + NAD+ <=> Enzyme N6-(lipoyl)lysine + NADH + H+ (R07618, EC 1.8.1.4). Catalysed by dihydrolipoyl dehydrogenase: lpdA.

Reaction sequence 3 (genes listed for only part of it):
(1) alpha-D-Glucose => alpha-D-Glucose 6-phosphate. Reaction R01786 or R02189 or R09085. No gene is listed for this step.
(2) alpha-D-Glucose 6-phosphate <=> D-Fructose 6-phosphate (R13199, EC 5.3.1.9). Catalysed by glucose-6-phosphate isomerase: pgi (BAKON_581).
(3) D-Fructose 6-phosphate => D-Fructose 1,6-bisphosphate. ATP + D-Fructose 6-phosphate <=> ADP + D-Fructose 1,6-bisphosphate (R00756, EC 2.7.1.11). Catalysed by 6-phosphofructokinase 1: pfkA (BAKON_307).
(4) D-Fructose 1,6-bisphosphate <=> Glycerone phosphate + D-Glyceraldehyde 3-phosphate (R01068, EC 4.1.2.13). Catalysed by fructose-bisphosphate aldolase, class II: fba (BAKON_454).
(5) Glycerone phosphate <=> D-Glyceraldehyde 3-phosphate. Reaction R01015 (tpiA), as in step 1 of reaction sequence 1.
(6) D-Glyceraldehyde 3-phosphate <=> 3-Phospho-D-glyceroyl phosphate. Reaction R01061 (gapA), as in step 2 of reaction sequence 1.
(7) 3-Phospho-D-glyceroyl phosphate <=> 3-Phospho-D-glycerate. Reaction R01512 (pgk), as in step 3 of reaction sequence 1.
(8) 3-Phospho-D-glycerate <=> 2-Phospho-D-glycerate. Reaction R01518 (gpmA), as in step 4 of reaction sequence 1.
(9) 2-Phospho-D-glycerate <=> Phosphoenolpyruvate. Reaction R00658 (eno), as in step 5 of reaction sequence 1.
(10) Phosphoenolpyruvate => Pyruvate. Reaction R00200 (pykA), as in step 6 of reaction sequence 1.

Further reactions:
  alpha-D-Glucose 6-phosphate <=> beta-D-Glucose 6-phosphate (R02739, EC 5.3.1.9). Catalysed by glucose-6-phosphate isomerase: pgi.
  alpha-D-Glucose 6-phosphate <=> beta-D-Fructose 6-phosphate (R02740, EC 5.3.1.9). Catalysed by glucose-6-phosphate isomerase: pgi.
  D-Glucose => alpha-D-Glucose 6-phosphate. Protein N(pi)-phospho-L-histidine + D-Glucose <=> Protein histidine + alpha-D-Glucose 6-phosphate (R02738, EC 2.7.1.199). Catalysed by sugar PTS system EIIA component: crr (BAKON_063); glucose PTS system EIICB or EIICBA component: ptsG (BAKON_358).
  Salicin => Salicin 6-phosphate. Protein N(pi)-phospho-L-histidine + Salicin <=> Protein histidine + Salicin 6-phosphate (R04394, EC 2.7.1.-). Catalysed by sugar PTS system EIIA component: crr.
  Arbutin => Arbutin 6-phosphate. Protein N(pi)-phospho-L-histidine + Arbutin <=> Protein histidine + Arbutin 6-phosphate (R05132, EC 2.7.1.-). Catalysed by sugar PTS system EIIA component: crr.

The pathway described above: Glycolysis / Gluconeogenesis - Buchnera aphidicola Ak (Acyrthosiphon kondoi)
KEGG pathway bak00010
Class: Metabolism > Carbohydrate metabolism

Modules complete in this genome:
  Glycolysis, core module involving three-carbon compounds (M00002)
  Pyruvate oxidation, pyruvate => acetyl-CoA (M00307)
